Reactions with no subsystem in Rattus norvegicus (part 2 of 9)
Subsystem of Bekaert2010_rat_inferred_metabolic_network (BioModels MODEL1008120003), a genome-scale metabolic model of Rattus norvegicus. It holds 658 reactions.

reaction | equation | compartment | EC | gene rule | PMID
ISO_685 | Nicotinate D-ribonucleotide_C11H12NO9P + 2 ATP_C10H12N5O13P3 + NMN_C11H14N2O8P + 2 H+_H <=> Nicotinamide adenine dinucleotide_C21H26N7O14P2 + Deamino-NAD+_C21H24N6O15P2 + 2 Diphosphate_HO7P2 | cytosol | 2.7.7.1, 2.7.7.18 | - | -
ISO_919 | Flavin adenine dinucleotide oxidized_C27H31N9O15P2 + Nicotinate D-ribonucleotide_C11H12NO9P + UDPglucose_C15H22N2O17P2 + ATP_C10H12N5O13P3 + 3 H2O_H2O + H+_H + Deamino-NAD+_C21H24N6O15P2 => Nicotinate D-ribonucleotide_C11H12NO9P + UMP_C9H11N2O9P + D-Glucose 1-phosphate_C6H11O9P + FMN_C17H19N4O9P + 2 AMP_C10H12N5O7P + 6 H+_H + Deamino-NAD+_C21H24N6O15P2 + Diphosphate_HO7P2 | cytosol | 3.6.1.9, 2.7.7.18 | - | -
ISO_818: NAD synthase (glutamine-hydrolysing) | L-Glutamine_C5H10N2O3 + ATP_C10H12N5O13P3 + H2O_H2O + Deamino-NAD+_C21H24N6O15P2 => Nicotinamide adenine dinucleotide_C21H26N7O14P2 + L-Glutamate_C5H8NO4 + AMP_C10H12N5O7P + H+_H + Diphosphate_HO7P2 | cytosol | 6.3.5.1 | - | -
ISO_557 | L-Cysteate_C3H6NO5S + 3-Sulfino-L-alanine + L-Glutamate_C5H8NO4 + 3 H+_H => Taurine_C2H7NO3S + 4-Aminobutanoate + Hypotaurine_C2H6NO2S + 3 CO2_CO2 | cytosol | 4.1.1.15 | - | -
ISO_81 | 3 2-Oxoglutarate + L-Valine_C5H11NO2 + L-Isoleucine_C6H13NO2 + L-Leucine_C6H13NO2 <=> 3-Methyl-2-oxobutanoate + (S)-3-Methyl-2-oxopentanoate_C6H9O3 + 3 L-Glutamate_C5H8NO4 + 4-Methyl-2-oxopentanoate | cytosol | 2.6.1.6, 2.6.1.42 | - | -
ISO_550: glutamine synthetase | ATP_C10H12N5O13P3 + Ammonium_H4N + L-Glutamate_C5H8NO4 => Phosphate_HO4P + L-Glutamine_C5H10N2O3 + ADP_C10H12N5O10P2 + H+_H | cytosol | 6.3.1.2 | - | -
ISO_480: glutamine phosphoribosyldiphosphate amidotransferase | L-Glutamine_C5H10N2O3 + 5-Phospho-alpha-D-ribose 1-diphosphate_C5H8O14P3 + H2O_H2O => 5-Phospho-beta-D-ribosylamine + L-Glutamate_C5H8NO4 + Diphosphate_HO7P2 | cytosol | 2.4.2.14 | - | -
ISO_861: inorganic diphosphatase | H2O_H2O + Diphosphate_HO7P2 => 2 Phosphate_HO4P + H+_H | cytosol | 3.6.1.1 | - | -
ISO_743: phosphatidate cytidylyltransferase | phosphatidic acid (homo sapiens)_C3H5O4PFULLRCO2FULLR2CO2 + H+_H + CTP_C9H12N3O14P3 => CDP diacylglycerol (homo sapiens)_C12H17N3O11P2FULLRCO2FULLR2CO2 + Diphosphate_HO7P2 | cytosol | 2.7.7.41 | - | -
ISO_167: phosphatidyl-CMP: glycerophosphate phosphatidyltransferase | Glycerol 3-phosphate_C3H7O6P + CDP diacylglycerol (homo sapiens)_C12H17N3O11P2FULLRCO2FULLR2CO2 => phosphatidyl glycerol phosphate (homo sapiens)_C6H11O9P2FULLRCO2FULLR2CO2 + CMP_C9H12N3O8P + H+_H | cytosol | 2.7.8.11 | - | -
ISO_258: phosphatidylinositol synthase (Homo sapiens) | myo-Inositol_C6H12O6 + CDP diacylglycerol (homo sapiens)_C12H17N3O11P2FULLRCO2FULLR2CO2 <=> CMP_C9H12N3O8P + phosphatidylinositol (homo sapiens)_C9H16O9PFULLRCO2FULLR2CO2 + H+_H | cytosol | 2.7.8.11 | - | -
ISO_21 | 2 N-(omega)-Hydroxyarginine_C6H15N4O3 + L-Arginine_C6H15N4O2 + 3 O2_O2 + H+_H + 2 Nicotinamide adenine dinucleotide phosphate - reduced_C21H26N7O17P3 => N-(omega)-Hydroxyarginine_C6H15N4O3 + 2 L-Citrulline_C6H13N3O3 + 2 Nicotinamide adenine dinucleotide phosphate_C21H25N7O17P3 + 2 Nitric oxide_NO + 3 H2O_H2O + H+_H | cytosol | 1.14.13.39 | - | -
ISO_293: argininosuccinate synthase | ATP_C10H12N5O13P3 + L-Citrulline_C6H13N3O3 + L-Aspartate_C4H6NO4 => N(omega)-(L-Arginino)succinate_C10H17N4O6 + AMP_C10H12N5O7P + H+_H + Diphosphate_HO7P2 | cytosol | 6.3.4.5 | - | -
ISO_38: argininosuccinate lyase | N(omega)-(L-Arginino)succinate_C10H17N4O6 <=> Fumarate_C4H2O4 + L-Arginine_C6H15N4O2 | cytosol | 4.3.2.1 | - | -
ISO_808: glycine amidinotransferase (c) | Glycine_C2H5NO2 + L-Arginine_C6H15N4O2 <=> Guanidinoacetate_C3H7N3O2 + Ornithine_C5H13N2O2 | cytosol | 2.1.4.1 | - | -
ISO_419: arginase | L-Arginine_C6H15N4O2 + H2O_H2O => Ornithine_C5H13N2O2 + Urea_CH4N2O | cytosol | 3.5.3.1 | - | -
ISO_536 | Nicotinamide adenine dinucleotide_C21H26N7O14P2 + Hydroxypyruvate_C3H3O4 + Glyoxylate_C2H1O3 + H2O_H2O + H+_H + Nicotinamide adenine dinucleotide - reduced_C21H27N7O14P2 => Oxalate_C2O4 + Nicotinamide adenine dinucleotide_C21H26N7O14P2 + (S)-Glycerate_C3H5O4 + 2 H+_H + Nicotinamide adenine dinucleotide - reduced_C21H27N7O14P2 | cytosol | 1.2.3.5, 1.1.1.27 | - | -
ISO_286: cytochrome P450 3A5 | aflatoxin B1_C17H12O6 + O2_O2 + H+_H + Nicotinamide adenine dinucleotide phosphate - reduced_C21H26N7O17P3 => 8,9 epxoy aflatoxin B1_C17H12O7 + Nicotinamide adenine dinucleotide phosphate_C21H25N7O17P3 + H2O_H2O | cytosol | - | - | -
ISO_695: Se-Adenosylselenohomocysteine hydrolase | Se-Adenosylselenohomocysteine_C14H20N6O5Se + H2O_H2O => Selenohomocysteine_C4H9NO2Se + Adenosine_C10H13N5O4 | cytosol | 3.3.1.1 | - | -
ISO_708 | L-Homocysteine_C4H9NO2S + 2 L-Serine_C3H7NO3 + Selenohomocysteine_C4H9NO2Se => L-Cystathionine_C7H14N2O4S + Selenocystathionine_C7H14N2O4Se + 2 H2O_H2O | cytosol | 4.2.1.22 | - | -
ISO_398 | L-Cystathionine_C7H14N2O4S + Selenocystathionine_C7H14N2O4Se + 2 H2O_H2O => L-Cysteine_C3H7NO2S + 2 2-Oxobutanoate + Selenocysteine_C3H7NO2Se + 2 Ammonium_H4N | cytosol | 4.4.1.1 | - | -
ISO_476: phosphopantothenate-cysteine ligase | L-Cysteine_C3H7NO2S + ATP_C10H12N5O13P3 + D-4'-Phosphopantothenate_C9H15NO8P => N-((R)-4-Phosphopantothenoyl)-L-cysteine_C12H20N2O9PS + AMP_C10H12N5O7P + H+_H + Diphosphate_HO7P2 | cytosol | 6.3.2.5 | - | -
ISO_583: phosphopantothenoylcysteine decarboxylase | N-((R)-4-Phosphopantothenoyl)-L-cysteine_C12H20N2O9PS + H+_H => Pantetheine 4'-phosphate_C11H21N2O7PS + CO2_CO2 | cytosol | 4.1.1.36 | - | -
ISO_177: serine C-palmitoyltransferase | L-Serine_C3H7NO3 + Palmitoyl-CoA (n-C16:0CoA)_C37H62N7O17P3S + H+_H => Coenzyme A_C21H32N7O16P3S + CO2_CO2 + 3-Dehydrosphinganine | cytosol | 2.3.1.50 | - | -
ISO_424: _3-Dehydrosphinganine reductase | 3-Dehydrosphinganine + H+_H + Nicotinamide adenine dinucleotide phosphate - reduced_C21H26N7O17P3 => Sphinganine_C18H40NO2 + Nicotinamide adenine dinucleotide phosphate_C21H25N7O17P3 | cytosol | 1.1.1.102 | - | -
ISO_100 | Coenzyme A_C21H32N7O16P3S + arachidonic acid_C20H31O2 + ATP_C10H12N5O13P3 => C20:4-CoA_C41H62N7O17P3S + AMP_C10H12N5O7P + Diphosphate_HO7P2 | cytosol | 6.2.1.3 | - | -
ISO_774 | docosa-4,7,10,13,16-pentaenoyl coenzyme A_C43H64N7O17P3S + R total 3 Coenzyme A_CO2FULLR3C21H31N7O15P3S + C20:4-CoA_C41H62N7O17P3S + tetracosapentaenoyl coenzyme A, n-3_C45H68N7O17P3S + nervonyl coenzyme A_C45H76N7O17P3S + Octadecenoyl-CoA (n-C18:1CoA)_C39H64N7O17P3S + stearidonyl coenzyme A_C39H58N7O17P3S + cervonyl coenzyme A_C43H62N7O17P3S + R total 2 coenzyme A_CO2FULLR2C21H31N7O15P3S + Hexadecenoyl-CoA (n-C16:1CoA)_C37H60N7O17P3S + dihomo-gamma-linolenyl coenzyme A_C41H64N7O17P3S + linoleic coenzyme A_C39H62N7O17P3S + Tetradecanoyl-CoA (n-C14:0CoA)_C35H58N7O17P3S + eicosatetranoyl coenzyme A_C41H62N7O17P3S + tetracosapentaenoyl coenzyme A, n-6_C45H68N7O17P3S + alpha-Linolenoyl-CoA_C39H60N7O17P3S + 33 L-Carnitine_C7H15NO3 + adrenyl coenzyme A_C43H66N7O17P3S + trans-Octadec-2-enoyl-CoA_C39H64N7O17P3S + Hexacosanoyl-CoA (n-C26:0CoA)_C47H82N7O17P3S + Palmitoyl-CoA (n-C16:0CoA)_C37H62N7O17P3S + arachidyl coenzyme A_C41H70N7O17P3S + Stearoyl-CoA (n-C18:0CoA)_C39H66N7O17P3S + pentadecanoyl Coenzyme A_C36H60N7O17P3S + vaccenyl coenzyme A_C39H64N7O17P3S + clupanodonyl CoA_C43H64N7O17P3S + timnodonyl coenzyme A_C41H60N7O17P3S + R total Coenzyme A_CO2FULLRC21H31N7O15P3S + lignocericyl coenzyme A_C45H78N7O17P3S + heptadecanoyl coa_C38H64N7O17P3S + linoelaidyl coenzyme A_C39H62N7O17P3S + tetracosatetraenoyl coenzyme A_C45H70N7O17P3S + gamma-linolenoyl-CoA_C39H60N7O17P3S + trans-Hexadec-2-enoyl-CoA_C37H60N7O17P3S => gamma-linolenyl carnitine_C25H43NO4 + lignoceryl carnitine_C31H61NO4 + 33 Coenzyme A_C21H32N7O16P3S + tetracosapentaenoyl carnitine_C31H51NO4 + dihomo-gamma-linolenyl carnitine_C27H47NO4 + Hexadecenoyl carnitine_C23H43NO4 + octadecenoyl carnitine_C25H47NO4 + trans-Hexadec-2-enoyl carnitine_C23H43NO4 + Adrenyl carnitine_C29H49NO4 + C20:4 carnitine_C27H45NO4 + R total carnitine_CO2FULLRC7H14NO2 + L-Palmitoylcarnitine_C23H45NO4 + alpha-linolenyl carnitine_C25H43NO4 + tetradecanoyl carnitine_C21H41NO4 + Timnodonyl carnitine_C27H43NO4 + cervonyl carnitine_C29H45NO4 + pendtadenoyl carnitine_C22H43NO4 + Elaidic carnitine_C25H47NO4 + Eicosatetranoyl carnitine_C27H45NO4 + stearoylcarnitine_C25H49NO4 + R total 2 carnitine_CO2FULLR2C7H14NO2 + clupanodonyl carnitine_C29H47NO4 + arachidyl carnitine_C27H53NO4 + docosa-4,7,10,13,16-pentaenoyl carnitine_C29H47NO4 + tetracosapentaenoyl carnitine_C31H51NO4 + R total 3 carnitine_CO2FULLR3C7H14NO2 + Vaccenyl carnitine_C25H47NO4 + Nervonyl carnitine_C31H59NO4 + Linoelaidyl carnitine_C25H45NO4 + stearidonyl carnitine_C25H41NO4 + hexacosanoyl carnitine_C33H65NO4 + Linoleyl carnitine_C25H45NO4 + Tetracosatetraenoyl carnitine_C31H53NO4 + heptadecanoyl carnitine_C24H47NO4 | cytosol | 4.2.1.1, 2.3.1.21 | - | -
ISO_664 | Hexadecanoate (n-C16:0)_C16H31O2 + 4 Coenzyme A_C21H32N7O16P3S + arachidonic acid_C20H31O2 + 4 ATP_C10H12N5O13P3 + octadecanoate (n-C18:0)_C18H35O2 + octadecenoate (n-C18:1)_C18H33O2 => C20:4-CoA_C41H62N7O17P3S + Octadecenoyl-CoA (n-C18:1CoA)_C39H64N7O17P3S + Palmitoyl-CoA (n-C16:0CoA)_C37H62N7O17P3S + Stearoyl-CoA (n-C18:0CoA)_C39H66N7O17P3S + 4 AMP_C10H12N5O7P + 4 Diphosphate_HO7P2 | cytosol | 6.2.1.3 | - | -
ISO_539 | tetracosapentaenoyl coenzyme A, n-3_C45H68N7O17P3S + Octadecenoyl-CoA (n-C18:1CoA)_C39H64N7O17P3S + linoleic coenzyme A_C39H62N7O17P3S + alpha-Linolenoyl-CoA_C39H60N7O17P3S + trans-Octadec-2-enoyl-CoA_C39H64N7O17P3S + vaccenyl coenzyme A_C39H64N7O17P3S + 6 O2_O2 + 6 H+_H + 6 Nicotinamide adenine dinucleotide - reduced_C21H27N7O14P2 => tetracosahexaenoyl coenzyme A_C45H66N7O17P3S + stearidonyl coenzyme A_C39H58N7O17P3S + 6 Nicotinamide adenine dinucleotide_C21H26N7O14P2 + 12 H2O_H2O + gamma-linolenoyl-CoA_C39H60N7O17P3S + 3 linoelaidyl coenzyme A_C39H62N7O17P3S | cytosol | 1.14.19.1 | - | -
ISO_728: N-acetylglucosamine-6-phosphate deacetylase | H2O_H2O + N-Acetyl-D-glucosamine 6-phosphate_C8H14NO9P => D-Glucosamine 6-phosphate_C6H13NO8P + Acetate_C2H3O2 | cytosol | 3.5.1.25 | - | -
ISO_219: N-acetylglucosamine-6-phosphate synthase | D-Glucosamine 6-phosphate_C6H13NO8P + Acetyl-CoA_C23H34N7O17P3S => Coenzyme A_C21H32N7O16P3S + N-Acetyl-D-glucosamine 6-phosphate_C8H14NO9P + H+_H | cytosol | 2.3.1.4 | - | -
ISO_39: phosphoacetylglucosamine mutase | N-Acetyl-D-glucosamine 6-phosphate_C8H14NO9P <=> N-Acetyl-D-glucosamine 1-phosphate_C8H14NO9P | cytosol | 5.4.2.3 | - | -
ISO_406: UDP-N-acetylglucosamine diphosphorylase | N-Acetyl-D-glucosamine 1-phosphate_C8H14NO9P + H+_H + UTP_C9H11N2O15P3 => UDP-N-acetyl-D-glucosamine_C17H25N3O17P2 + Diphosphate_HO7P2 | cytosol | 2.7.7.23 | - | -
ISO_941 | UDPglucose_C15H22N2O17P2 + 2 alpha-D-Galactose 1-phosphate_C6H11O9P + H+_H + UTP_C9H11N2O15P3 <=> 2 UDPgalactose_C15H22N2O17P2 + D-Glucose 1-phosphate_C6H11O9P + Diphosphate_HO7P2 | cytosol | 2.7.7.12, 2.7.7.10 | - | -
ISO_790 | D-Glucose 1-phosphate_C6H11O9P + D-Mannose 1-phosphate_C6H11O9P <=> D-Glucose 6-phosphate_C6H11O9P + D-Mannose 6-phosphate_C6H11O9P | cytosol | 5.4.2.8, 5.4.2.2 | - | -
ISO_710: glucose 6-phosphate dehydrogenase | D-Glucose 6-phosphate_C6H11O9P + Nicotinamide adenine dinucleotide phosphate_C21H25N7O17P3 <=> H+_H + 6-phospho-D-glucono-1,5-lactone + Nicotinamide adenine dinucleotide phosphate - reduced_C21H26N7O17P3 | cytosol | 1.1.1.49 | - | -
ISO_496: _6-phosphogluconolactonase | H2O_H2O + 6-phospho-D-glucono-1,5-lactone => 6-Phospho-D-gluconate + H+_H | cytosol | 3.1.1.31 | - | -
ISO_205: cytochrome P450 2D6 | debrisoquine_C10H14N3 + O2_O2 + H+_H + Nicotinamide adenine dinucleotide phosphate - reduced_C21H26N7O17P3 => Nicotinamide adenine dinucleotide phosphate_C21H25N7O17P3 + 4 hydroxy debrisoquine_C10H14N3O + H2O_H2O | cytosol | - | - | -
ISO_889: threonine synthase | H2O_H2O + O-Phospho-L-homoserine_C4H8NO6P => L-Threonine_C4H9NO3 + Phosphate_HO4P | cytosol | 4.2.3.1 | - | -
ISO_51: thymidine phosphorylase | Phosphate_HO4P + Thymidine_C10H14N2O5 <=> Thymine_C5H6N2O2 + 2-Deoxy-D-ribose 1-phosphate_C5H9O7P | cytosol | 2.4.2.4 | - | -
ISO_19 | Deoxyuridine_C9H12N2O5 + 2 Phosphate_HO4P + Uridine_C9H12N2O6 <=> 2-Deoxy-D-ribose 1-phosphate_C5H9O7P + alpha-D-Ribose 1-phosphate_C5H9O8P + 2 Uracil_C4H4N2O2 | cytosol | 2.4.2.2 | - | -
ISO_931 | alpha-D-Ribose 1-phosphate_C5H9O8P + Nicotinate_C6H4NO2 + H+_H => Phosphate_HO4P + Nicotinate D-ribonucleoside_C11H13NO6 | cytosol | 2.4.2.1 | - | -
ISO_103 | glycogen, structure 2 (glycogenin-1,6-{7[1,4-Glc], 4[1,4-Glc]})_C66H111O56X + glycogen, structure 3 (glycogenin-7[1,4-Glc])_C42H71O36X + 3 Phosphate_HO4P + 7 H2O_H2O => 3 D-Glucose 1-phosphate_C6H11O9P + phosphorylase-limit dextrin (glycogenin-1,6{4[1,4-Glc], 4[1,4-Glc]})_C48H81O41X + 7 D-Glucose_C6H12O6 + Tyr-194 of apo-glycogenin protein (primer for glycogen synthesis)_XOH | cytosol | 2.4.1.1 | - | -
ISO_74 | 11 UDPglucose_C15H22N2O17P2 + primed glycogenin (glycogenin-8[1,4-Glc])_C48H81O41X + Tyr-194 of apo-glycogenin protein (primer for glycogen synthesis)_XOH => glycogen, structure 1 (glycogenin-11[1,4-Glc])_C66H111O56X + primed glycogenin (glycogenin-8[1,4-Glc])_C48H81O41X + 11 UDP_C9H11N2O12P2 + 11 H+_H | cytosol | 2.4.1.11 | - | -
ISO_370: _1,4-alpha-glucan branching enzyme (glygn1 -> glygn2) | glycogen, structure 1 (glycogenin-11[1,4-Glc])_C66H111O56X => glycogen, structure 2 (glycogenin-1,6-{7[1,4-Glc], 4[1,4-Glc]})_C66H111O56X | cytosol | 2.4.1.18 | - | -
ISO_213 | omeprazole_C17H19N3O3S + Melatonin_C13H16N2O2 + 2 Limonene_C10H16 + (+)-alpha-Pinene_C10H16 + 5 O2_O2 + 5 H+_H + 5 Nicotinamide adenine dinucleotide phosphate - reduced_C21H26N7O17P3 => alpha-Pinene-oxide_C10H16O + (E)-carveol_C10H16O + 6-Hydroxymelatonin + 5 Nicotinamide adenine dinucleotide phosphate_C21H25N7O17P3 + 5 hydroxy omeprazole_C17H19N3O4S + 5 H2O_H2O + Perillyl alcohol_C10H16O | cytosol | 1.14.14.1 | - | -
ISO_101 | phosphatidylinositol-3,4,5-trisphosphate (Homo sapiens)_C9H13O18P4FULLRCO2FULLR2CO2 + 1D-myo-Inositol 1,4,5-trisphosphate_C6H9O15P3 + 3 H2O_H2O + 1D-myo-Inositol 1,3,4,5-tetrakisphosphate_C6H8O18P4 => phosphatidylinositol-3,4-bisphosphate (Homo sapiens)_C9H14O15P3FULLRCO2FULLR2CO2 + 1D-myo-Inositol 1,3,4-trisphosphate_C6H9O15P3 + 3 Phosphate_HO4P + 1D-myo-Inositol 1,4-bisphosphate_C6H10O12P2 | cytosol | 3.1.3.56 | - | -
ISO_663 | 1D-myo-Inositol 1,3,4-trisphosphate_C6H9O15P3 + 2 H2O_H2O + 1D-myo-Inositol 1,4-bisphosphate_C6H10O12P2 => 1D-myo-Inositol 3,4-bisphosphate_C6H10O12P2 + 2 Phosphate_HO4P + 1D-myo-Inositol 4-phosphate_C6H11O9P | cytosol | 3.1.3.57 | - | -
ISO_313: inositol-3,4-bisphosphate 4-phosphatase | 1D-myo-Inositol 3,4-bisphosphate_C6H10O12P2 + H2O_H2O => Phosphate_HO4P + 1D-myo-Inositol 3-phosphate_C6H11O9P | cytosol | 3.1.3.66 | - | -
ISO_269 | 1D-myo-Inositol 1-phosphate_C6H11O9P + 1D-myo-Inositol 3-phosphate_C6H11O9P + 1D-myo-Inositol 4-phosphate_C6H11O9P + 3 H2O_H2O => 3 Phosphate_HO4P + 3 myo-Inositol_C6H12O6 | cytosol | 3.1.3.25 | - | -
ISO_207: inositol oxygenase | myo-Inositol_C6H12O6 + O2_O2 => D-Glucuronate_C6H9O7 + H2O_H2O + H+_H | cytosol | 1.13.99.1 | - | -
ISO_62 | L-Methionine_C5H11NO2S + 2 H2O_H2O + 2 ATP_C10H12N5O13P3 + Selenomethionine_C5H11NO2Se => 2 Phosphate_HO4P + Se-Adenosylselenomethionine_C15H23N6O5Se + S-Adenosyl-L-methionine_C15H23N6O5S + 2 Diphosphate_HO7P2 | cytosol | 2.5.1.6 | - | -
ISO_650: S-Adenosyl-L-methionine:histamine N-tele-methyltransferase | S-Adenosyl-L-methionine_C15H23N6O5S + Histamine_C5H10N3 => S-Adenosyl-L-homocysteine_C14H20N6O5S + N-Methylhistamine_C6H12N3 + H+_H | cytosol | 2.1.1.8 | - | -
ISO_844: _5,10-methylenetetrahydrofolatereductase (NADPH) | 5,10-Methylenetetrahydrofolate + 2 H+_H + Nicotinamide adenine dinucleotide phosphate - reduced_C21H26N7O17P3 => Nicotinamide adenine dinucleotide phosphate_C21H25N7O17P3 + 5-Methyltetrahydrofolate | cytosol | 1.5.1.20 | - | -
ISO_402: methionine synthase | L-Homocysteine_C4H9NO2S + 5-Methyltetrahydrofolate => 5,6,7,8-Tetrahydrofolate + L-Methionine_C5H11NO2S + H+_H | cytosol | 2.1.1.13 | - | -
ISO_888 | (2-Aminoethyl)phosphonate_C2H7NO3P + Ethanolamine phosphate_C2H7NO4P + 2 H+_H + 2 CTP_C9H12N3O14P3 => CDPethanolamine_C11H19N4O11P2 + CMP-2-aminoethylphosphonate_C11H19N4O10P2 + 2 Diphosphate_HO7P2 | cytosol | 2.7.7.14 | - | -
ISO_534 | 2 diacylglycerol (homo sapiens)_C3H6OFULLRCO2FULLR2CO2 + CDPcholine_C14H25N4O11P2 + CDPethanolamine_C11H19N4O11P2 => 2 CMP_C9H12N3O8P + Phosphatidylcholine (homo sapiens)_C8H18NO4PFULLRCO2FULLR2CO2 + phosphatidylethanolamine (homo sapiens)_C5H12NO4PFULLRCO2FULLR2CO2 + 2 H+_H | cytosol | - | - | -
ISO_666 | cis-octadec-11-enoyl-[acyl-carrier protein] (n-C18:1)_C29H53N2O8PRS + Palmitoyl-ACP (n-C16:0ACP)_C27H51N2O8PRS + cis-tetradec-7-enoyl-[acyl-carrier protein] (n-C14:1)_C25H45N2O8PRS + Octadecynoyl-ACP (n-C18:2ACP)_C29H51N2O8PRS + Octadecanoyl-ACP (n-C18:0ACP)_C29H55N2O8PRS + cis-hexadec-9-enoyl-[acyl-carrier protein] (n-C16:1)_C27H49N2O8PRS + Dodecanoyl-ACP (n-C12:0ACP)_C23H43N2O8PRS + Myristoyl-ACP (n-C14:0ACP)_C25H47N2O8PRS + 8 H2O_H2O <=> Hexadecanoate (n-C16:0)_C16H31O2 + tetradecanoate (n-C14:0)_C14H27O2 + Dodecanoate (n-C12:0)_C12H23O2 + Hexadecenoate (n-C16:1)_C16H29O2 + octadecanoate (n-C18:0)_C18H35O2 + 8 acyl carrier protein_C11H21N2O7PRS + octadecenoate (n-C18:1)_C18H33O2 + octadecadienoate (n-C18:2)_C18H31O2 + 8 H+_H + tetradecenoate (n-C14:1)_C14H25O2 | cytosol | 3.1.2.14 | - | -
ISO_895 | Hexadecanoate (n-C16:0)_C16H31O2 + tetradecanoate (n-C14:0)_C14H27O2 + Dodecanoate (n-C12:0)_C12H23O2 + 3 O2_O2 + 3 H+_H + 3 Nicotinamide adenine dinucleotide phosphate - reduced_C21H26N7O17P3 => omega hydroxy tetradecanoate (n-C14:0)_C14H27O3 + omega hydroxy dodecanoate (n-C12:0)_C12H23O3 + omega hydroxy hexadecanoate (n-C16:0)_C16H31O3 + 3 Nicotinamide adenine dinucleotide phosphate_C21H25N7O17P3 + 3 H2O_H2O | cytosol | - | - | -
ISO_129: enolase | D-Glycerate 2-phosphate_C3H4O7P <=> H2O_H2O + Phosphoenolpyruvate_C3H2O6P | cytosol | 4.2.1.11 | - | -
ISO_706 | UDP-N-acetyl-D-glucosamine_C17H25N3O17P2 + N-Acetyl-D-mannosamine_C8H15NO6 + ATP_C10H12N5O13P3 + H2O_H2O => N-Acetyl-D-mannosamine 6-phosphate_C8H14NO9P + ADP_C10H12N5O10P2 + UDP_C9H11N2O12P2 + N-Acetyl-D-mannosamine_C8H15NO6 + 2 H+_H | cytosol | 2.7.1.60, 5.1.3.14 | - | -
ISO_460 | N-Acetyl-D-glucosamine_C8H15NO6 + 2 ATP_C10H12N5O13P3 + N-Acetyl-D-mannosamine_C8H15NO6 => N-Acetyl-D-mannosamine 6-phosphate_C8H14NO9P + N-Acetyl-D-glucosamine 6-phosphate_C8H14NO9P + 2 ADP_C10H12N5O10P2 + 2 H+_H | cytosol | 2.7.1.60, 2.7.1.59 | - | -
ISO_190 | N-Acetyl-D-mannosamine 6-phosphate_C8H14NO9P + 2 Phosphoenolpyruvate_C3H2O6P + 2 H2O_H2O + D-Mannose 6-phosphate_C6H11O9P => 2-keto-3-deoxy-D-glycero-D-galactononic acid 9-phosphate_C9H14O12P + 2 Phosphate_HO4P + N-Acetylneuraminate 9-phosphate_C11H17NO12P | cytosol | - | - | -
ISO_545 | 4 Nicotinamide adenine dinucleotide_C21H26N7O14P2 + 9-cis-retinol + Retinol_C20H30O + cis-11-retinol_C20H30O + cis-13-retinol_C20H30O <=> cis-13-retinal_C20H28O + cis-9-retinal_C20H28O + Retinal_C20H28O + 4 H+_H + cis-11-retinal_C20H28O + 4 Nicotinamide adenine dinucleotide - reduced_C21H27N7O14P2 | cytosol | 1.1.1.105 | - | -
ISO_176: Nad(p)h biliverdin reductase | H+_H + Nicotinamide adenine dinucleotide phosphate - reduced_C21H26N7O17P3 + Biliverdin_C33H32N4O6 => Bilirubin_C33H34N4O6 + Nicotinamide adenine dinucleotide phosphate_C21H25N7O17P3 | cytosol | 1.3.1.24 | - | -
ISO_660: _6,7-dihydropteridine reductase | 6,7-Dihydrobiopterin + H+_H + Nicotinamide adenine dinucleotide - reduced_C21H27N7O14P2 => Tetrahydrobiopterin_C9H15N5O3 + Nicotinamide adenine dinucleotide_C21H26N7O14P2 | cytosol | - | - | -
ISO_859: tyrosine 3-monooxygenase | Tetrahydrobiopterin_C9H15N5O3 + L-Tyrosine_C9H11NO3 + O2_O2 => 3,4-Dihydroxy-L-phenylalanine + Tetrahydrobiopterin-4a-carbinolamine_C9H15N5O4 | cytosol | 1.14.16.2 | - | -
ISO_135 | 2 3,4-Dihydroxy-L-phenylalanine + 2 trans-4-Hydroxycinnamate_C9H7O3 + 2 2-Carboxy-2,3-dihydro-5,6-dihydroxyindole + 2 L-Tyrosine_C9H11NO3 + 4 O2_O2 => 2 3,4-Dihydroxy-L-phenylalanine + 2 Dopaquinone_C9H9NO4 + 2 L-Dopachrome_C9H6NO4 + 2 3,4-Dihydroxy-trans-cinnamate + 4 H2O_H2O | cytosol | 1.14.18.1 | - | -
ISO_520 | 3-Hydroxy-L-kynurenine + L-Histidine_C6H9N3O2 + 3,4-Dihydroxy-L-phenylalanine + 5-Hydroxykynurenine + L-Tyrosine_C9H11NO3 + 5-Hydroxy-L-tryptophan + L-Tryptophan_C11H12N2O2 + L-Phenylalanine_C9H11NO2 + 8 H+_H => Tryptamine_C10H13N2 + Tyramine_C8H12NO + Phenethylamine_C8H12N + 5-Hydroxykynurenamine + Serotonin_C10H13N2O + 3-Hydroxykynurenamine + Histamine_C5H10N3 + 8 CO2_CO2 + Dopamine_C8H12NO2 | cytosol | 4.1.1.25, 4.1.1.22, 4.1.1.28 | - | -
ISO_940 | Tyramine_C8H12NO + Norepinephrine_C8H12NO3 + 4-Nitrophenol + Dopamine_C8H12NO2 + 4 3'-Phosphoadenylyl sulfate_C10H11N5O13P2S => 4 Adenosine 3',5'-bisphosphate_C10H11N5O10P2 + Sulfate derivative of norepinephrine_C8H11NO6S + Dopamine 3-O-sulfate_C8H11NO5S + Tyramine O-sulfate_C8H11NO4S + 4-Nitrophenyl sulfate_C6H4NO6S + 4 H+_H | cytosol | 2.8.2.1 | - | -
ISO_264 | 2 1-Pyrroline-5-carboxylate + 4 H+_H + Nicotinamide adenine dinucleotide - reduced_C21H27N7O14P2 + Nicotinamide adenine dinucleotide phosphate - reduced_C21H26N7O17P3 => Nicotinamide adenine dinucleotide_C21H26N7O14P2 + Nicotinamide adenine dinucleotide phosphate_C21H25N7O17P3 + 2 L-Proline_C5H9NO2 | cytosol | 1.5.1.2 | - | -
ISO_721 | Flavin adenine dinucleotide oxidized_C27H31N9O15P2 + Nicotinamide adenine dinucleotide_C21H26N7O14P2 + 2 L-Proline_C5H9NO2 => Flavin adenine dinucleotide reduced_C27H33N9O15P2 + 2 1-Pyrroline-5-carboxylate + 3 H+_H + Nicotinamide adenine dinucleotide - reduced_C21H27N7O14P2 | cytosol | 1.5.1.2, 1.5.99.8 | - | -
ISO_717: cytochrome P450 3A4 | nifedipine_C17H18N2O6 + O2_O2 + H+_H + Nicotinamide adenine dinucleotide phosphate - reduced_C21H26N7O17P3 => Nicotinamide adenine dinucleotide phosphate_C21H25N7O17P3 + hydroxy nifedipine_C17H18N2O7 + H2O_H2O | cytosol | - | - | -
ISO_834 | diacylglycerol (homo sapiens)_C3H6OFULLRCO2FULLR2CO2 + triacylglycerol (homo sapiens)_C3H5FULLRCO2FULLR2CO2FULLR3CO2 + 2 H2O_H2O => monoacylglycerol 2 (homo sapiens)_C3H7O2FULLR2CO2 + diacylglycerol (homo sapiens)_C3H6OFULLRCO2FULLR2CO2 + R total_CO2FULLR + R total 3 position_CO2FULLR3 + 2 H+_H | cytosol | 3.1.1.3 | - | -
ISO_337: choline phosphotransferase | diacylglycerol (homo sapiens)_C3H6OFULLRCO2FULLR2CO2 + CDPcholine_C14H25N4O11P2 => CMP_C9H12N3O8P + Phosphatidylcholine (homo sapiens)_C8H18NO4PFULLRCO2FULLR2CO2 + H+_H | cytosol | - | - | -
ISO_843 | 3-Hydroxy-N6,N6,N6-trimethyl-L-lysine + H+_H => Glycine_C2H5NO2 + 4-Trimethylammoniobutanal | cytosol | 2.1.2.1 | - | -
ISO_611 | L-Lactaldehyde_C3H6O2 + N4-Acetylaminobutanal_C6H11NO2 + 4-Aminobutanal + Imidazole-4-acetaldehyde_C5H6N2O + Perillyl aldehyde_C10H14O + 14 Nicotinamide adenine dinucleotide_C21H26N7O14P2 + Glycolaldehyde_C2H4O2 + 4-Trimethylammoniobutanal + 2 Acetaldehyde_C2H4O + beta-Aminopropion aldehyde_C3H8NO + Betaine aldehyde_C5H12NO + 5-Hydroxyindoleacetaldehyde + Nicotinamide adenine dinucleotide phosphate_C21H25N7O17P3 + Indole-3-acetaldehyde_C10H9NO + 16 H2O_H2O + D-glucurono-6,3-lactone_C6H8O6 + D-Lactaldehyde_C3H6O2 => Imidazole-4-acetate_C5H5N2O2 + Glycolate_C2H3O3 + 4-Aminobutanoate + Indole-3-acetate_C10H8NO2 + 2 Acetate_C2H3O2 + 4-Acetamidobutanoate + D-Glucarate_C6H8O8 + 5-Hydroxyindoleacetate + Glycine betaine_C5H11NO2 + L-Lactate_C3H5O3 + Perillic acid_C10H13O2 + 4-Trimethylammoniobutanoate + beta-Alanine_C3H7NO2 + D-Lactate_C3H5O3 + 31 H+_H + Nicotinamide adenine dinucleotide phosphate - reduced_C21H26N7O17P3 + 14 Nicotinamide adenine dinucleotide - reduced_C21H27N7O14P2 | cytosol | 1.2.1.4, 1.2.1.19, 1.2.1.47, 1.2.1.3, 1.2.1.21, 1.2.1.8 | - | -
ISO_488: _4-Trimethylammoniobutanoate,2-oxoglutarate:oxygen oxidoreductase (3-hydroxylating) | 2-Oxoglutarate + 4-Trimethylammoniobutanoate + O2_O2 => Succinate_C4H4O4 + L-Carnitine_C7H15NO3 + CO2_CO2 | cytosol | - | - | -
ISO_524: betaine-homocysteine S-methyltransferase | L-Homocysteine_C4H9NO2S + Glycine betaine_C5H11NO2 => N,N-Dimethylglycine_C4H9NO2 + L-Methionine_C5H11NO2S | cytosol | 2.1.1.5 | - | -
ISO_263: GDP-L-fucose synthase | GDP-4-dehydro-6-deoxy-D-mannose_C16H21N5O15P2 + H+_H + Nicotinamide adenine dinucleotide phosphate - reduced_C21H26N7O17P3 => GDP-L-fucose_C16H23N5O15P2 + Nicotinamide adenine dinucleotide phosphate_C21H25N7O17P3 | cytosol | 1.1.1.271 | - | -
ISO_50: dehydroascorbate reductase | Dehydroascorbate_C6H6O6 + H+_H + Nicotinamide adenine dinucleotide phosphate - reduced_C21H26N7O17P3 => Nicotinamide adenine dinucleotide phosphate_C21H25N7O17P3 + L-Ascorbate_C6H8O6 | cytosol | 1.6.5.4 | - | -
ISO_143: dopamine beta-monooxygenase | Dopamine_C8H12NO2 + O2_O2 + L-Ascorbate_C6H8O6 => Norepinephrine_C8H12NO3 + Dehydroascorbate_C6H6O6 + H2O_H2O | cytosol | 1.14.17.1 | - | -
ISO_772 | de-Fuc form of PA6 (w/o peptide linkage)_C84H136N6O62 + n2m2nmasn (w/o peptide linkage)_C58H97N5O41 + 2 H2O_H2O => 2 N-Acetyl-D-glucosamine_C8H15NO6 + reducing GlcNAc removed form of n2m2nmasn (w/o peptide)_C50H84N4O36 + de-Fuc, reducing GlcNAc removed form of PA6 (w/o peptide linkage)_C76H123N5O57 | cytosol | 3.2.1.96 | - | -
ISO_238: N-acetylglucosamine 2-epimerase | N-Acetyl-D-glucosamine_C8H15NO6 <=> N-Acetyl-D-mannosamine_C8H15NO6 | cytosol | 5.1.3.8 | - | -
ISO_383: sialidase | de-Fuc, reducing GlcNAc removed form of PA6 (w/o peptide linkage)_C76H123N5O57 + 2 H2O_H2O => de-Fuc, reducing GlcNAc removed, de-Sia form of PA6 (w/o peptide linkage)_C54H91N3O41 + 2 N-Acetylneuraminate_C11H18NO9 | cytosol | 3.2.1.18 | - | -
ISO_486 | L-Lactaldehyde_C3H6O2 + N4-Acetylaminobutanal_C6H11NO2 + Imidazole-4-acetaldehyde_C5H6N2O + 5-Hydroxyindoleacetaldehyde + Nicotinamide adenine dinucleotide phosphate_C21H25N7O17P3 + Indole-3-acetaldehyde_C10H9NO + Perillyl aldehyde_C10H14O + 11 Nicotinamide adenine dinucleotide_C21H26N7O14P2 + Glycolaldehyde_C2H4O2 + 13 H2O_H2O + 2 Acetaldehyde_C2H4O + D-glucurono-6,3-lactone_C6H8O6 + D-Lactaldehyde_C3H6O2 + beta-Aminopropion aldehyde_C3H8NO => Imidazole-4-acetate_C5H5N2O2 + D-Glucarate_C6H8O8 + Glycolate_C2H3O3 + 5-Hydroxyindoleacetate + Indole-3-acetate_C10H8NO2 + L-Lactate_C3H5O3 + 2 Acetate_C2H3O2 + Perillic acid_C10H13O2 + beta-Alanine_C3H7NO2 + D-Lactate_C3H5O3 + 25 H+_H + 4-Acetamidobutanoate + Nicotinamide adenine dinucleotide phosphate - reduced_C21H26N7O17P3 + 11 Nicotinamide adenine dinucleotide - reduced_C21H27N7O14P2 | cytosol | 1.2.1.4, 1.2.1.3, 1.2.1.21 | - | -
ISO_192 | Palmitoyl-CoA (n-C16:0CoA)_C37H62N7O17P3S + 3 Stearoyl-CoA (n-C18:0CoA)_C39H66N7O17P3S + 4 O2_O2 + 4 H+_H + 4 Nicotinamide adenine dinucleotide - reduced_C21H27N7O14P2 => Octadecenoyl-CoA (n-C18:1CoA)_C39H64N7O17P3S + Hexadecenoyl-CoA (n-C16:1CoA)_C37H60N7O17P3S + 4 Nicotinamide adenine dinucleotide_C21H26N7O14P2 + trans-Octadec-2-enoyl-CoA_C39H64N7O17P3S + vaccenyl coenzyme A_C39H64N7O17P3S + 8 H2O_H2O | cytosol | 1.14.19.1 | - | -